gimme_output (diCenzo-GC/Tn-Core): Glycerophospholipid metabolism
Organism: an organism or community that the file does not name
3 reactions and 2 genes.
The model file names no subsystems; reactions are grouped by the subsystem or pathway that their identifiers have in BiGG, VMH, KEGG or MetaCyc, so a group may be only a fragment of its pathway.

reaction | equation | compartment | EC | gene rule | PMID
sn-Glycerol-3-phosphate:(acceptor) 2-oxidoreductase | Glycerol-3-phosphate + FAD <-> Glycerone-phosphate + FADH2 | cytosol | 1.1.5.3, 1.1.99.5 | smc02520 | -
sn-Glycerol-3-phosphate:NADP+ 2-oxidoreductase | NADP + Glycerol-3-phosphate <-> H+ + NADPH + Glycerone-phosphate | cytosol | 1.1.1.94 | smc03229 | -
sn-Glycerol-3-phosphate:NAD+ 2-oxidoreductase | NAD + Glycerol-3-phosphate <-> H+ + NADH + Glycerone-phosphate | cytosol | 1.1.1.8, 1.1.1.94 | smc03229 | -

Genes: smc02520, smc03229